Folate biosynthesis in Fructilactobacillus fructivorans
Subsystem of Lactobacillus fructivorans KCTC 3543 = DSM 20203 (Tjmoutinho/Lactobacillus), a genome-scale metabolic model of Fructilactobacillus fructivorans. It holds 6 reactions and 2 genes.
The model file names no subsystems; reactions are grouped by the subsystem or pathway that their identifiers have in BiGG, VMH, KEGG or MetaCyc, so a group may be only a fragment of its pathway.

1. GTP 8,9-hydrolase (rxn00302_c), EC 3.5.4.16
   H2O + GTP → Formamidopyrimidine nucleoside triphosphate  (cytosol)
   Genes: 941770_._4_._peg_._745

2. formamidopyrimidine nucleoside triphosphate amidohydrolase (rxn03419_c), EC 3.5.4.16
   H2O + Formamidopyrimidine nucleoside triphosphate ⇌ Formate + H+ + 2,5-Diaminopyrimidine nucleoside triphosphate  (cytosol)
   Genes: 941770_._4_._peg_._745

3. 2,5-Diaminopyrimidine nucleoside triphosphate mutase (rxn03421_c), EC 3.5.4.16
   2,5-Diaminopyrimidine nucleoside triphosphate ⇌ 2,5-Diamino-6-(5'-triphosphoryl-3',4'-trihydroxy-2'-oxopentyl)- amino-4-oxopyrimidine  (cytosol)
   Genes: 941770_._4_._peg_._745

4. 2-Amino-4-hydroxy-6-(erythro-1,2,3-trihydroxypropyl) dihydropteridine triphosphate hydrolase (rxn03174_c), EC 3.5.4.16
   2,5-Diamino-6-(5'-triphosphoryl-3',4'-trihydroxy-2'-oxopentyl)- amino-4-oxopyrimidine → H2O + 7,8-Dihydroneopterin 3'-triphosphate  (cytosol)
   Genes: 941770_._4_._peg_._745

5. 7,8-dihydropteroate:L-glutamate ligase (ADP-forming) (rxn01603_c), EC 6.3.2.12, 6.3.2.17
   ATP + L-Glutamate + Dihydropteroate → ADP + Phosphate + H+ + Dihydrofolate  (cytosol)
   Genes: 941770_._4_._peg_._861 and 941770_._4_._peg_._861

6. Tetrahydrofolate:L-glutamate gamma-ligase (ADP-forming) (rxn00689_c), EC 6.3.2.17
   ATP + L-Glutamate + Tetrahydrofolate → ADP + Phosphate + H+ + THF-L-glutamate  (cytosol)
   Genes: 941770_._4_._peg_._861 and 941770_._4_._peg_._861

Genes: 941770_._4_._peg_._745, 941770_._4_._peg_._861